# Metabolic pathways - Bacillus subtilis XF-1 (part 3 of 7)
KEGG pathway bsx01100
Organism: Bacillus subtilis XF-1 (Prokaryotes > Bacteria > Bacilli > Bacillus)
Derived from the reference map by orthology, which does not show that the pathway is active here.

[Glycine cleavage system (module M00621, complete in this genome)]
(4) From the substrate of step 2: Glycine + Tetrahydrofolate <=> Ammonia + 5,10-Methylenetetrahydrofolate. Glycine + Tetrahydrofolate + NAD+ <=> 5,10-Methylenetetrahydrofolate + Ammonia + CO2 + NADH + H+ (R01221, EC 1.4.1.27). Catalysed by glycine cleavage system P protein (glycine dehydrogenase) subunit 1: gcvPA; glycine cleavage system P protein (glycine dehydrogenase) subunit 2: gcvPB; dihydrolipoyl dehydrogenase: acoL, pdhD, lpdV; glycine cleavage system T protein (aminomethyltransferase): gcvT; glycine cleavage system H protein: gcvH (C663_3141).

[Leucine biosynthesis, 2-oxoisovalerate => 2-oxoisocaproate (module M00432, complete in this genome)]
(1) 3-Methyl-2-oxobutanoic acid + Acetyl-CoA <=> alpha-Isopropylmalate. alpha-Isopropylmalate + CoA <=> Acetyl-CoA + 3-Methyl-2-oxobutanoic acid + H2O (R01213, EC 2.3.3.13). Catalysed by 2-isopropylmalate synthase: leuA (C663_2671).
(2) alpha-Isopropylmalate => (2R,3S)-3-Isopropylmalate. alpha-Isopropylmalate <=> 2-Isopropylmaleate + H2O (R03968, EC 4.2.1.33). Catalysed by 3-isopropylmalate/(R)-2-methylmalate dehydratase large subunit: leuC (C663_2669); 3-isopropylmalate/(R)-2-methylmalate dehydratase small subunit: leuD (C663_2668). Then: (2R,3S)-3-Isopropylmalate <=> 2-Isopropylmaleate + H2O (R04001, EC 4.2.1.33). Catalysed by 3-isopropylmalate/(R)-2-methylmalate dehydratase large subunit: leuC; 3-isopropylmalate/(R)-2-methylmalate dehydratase small subunit: leuD.
(3) (2R,3S)-3-Isopropylmalate <=> 4-Methyl-2-oxopentanoate. (2R,3S)-3-Isopropylmalate + NAD+ <=> (2S)-2-Isopropyl-3-oxosuccinate + NADH + H+ (R04426, EC 1.1.1.85). Catalysed by 3-isopropylmalate dehydrogenase: leuB (C663_2670). Then: 4-Methyl-2-oxopentanoate + CO2 <=> (2S)-2-Isopropyl-3-oxosuccinate (R01652). Non-enzymatic.

[Fatty acid biosynthesis, initiation (module M00082, complete in this genome)]
(1) Acetyl-CoA <=> Malonyl-CoA. ATP + Acetyl-CoA + HCO3- <=> ADP + Orthophosphate + Malonyl-CoA (R00742, EC 6.4.1.2). Catalysed by acetyl-CoA carboxylase, biotin carboxylase subunit: yngH (C663_1881), accC (C663_2317); acetyl-CoA carboxylase carboxyl transferase subunit alpha: accA (C663_2765); acetyl-CoA carboxylase carboxyl transferase subunit beta: accD (C663_2766); acetyl-CoA carboxylase biotin carboxyl carrier protein: PCCA (C663_1880), accB (C663_2318).
(2) Malonyl-CoA <=> Malonyl-[acyl-carrier protein]. Malonyl-CoA + Acyl-carrier protein <=> CoA + Malonyl-[acyl-carrier protein] (R01626, EC 2.3.1.39). Catalysed by [acyl-carrier-protein] S-malonyltransferase: fabD (C663_1634).
(3) From the substrate of step 1: Acetyl-CoA <=> Acetyl-[acyl-carrier protein]. Reaction R01624. No gene is listed for this step.
(4) Acetyl-[acyl-carrier protein] + Malonyl-[acyl-carrier protein] <=> Acetoacetyl-[acp]. Reaction R04355 (fabF), as in step 1 of module M00083.
* Alternative to steps 3-4: Acetyl-CoA + Malonyl-[acyl-carrier protein] <=> Acetoacetyl-[acp]. Acetyl-CoA + Malonyl-[acyl-carrier protein] <=> Acetoacetyl-[acp] + CoA + CO2 (R10707, EC 2.3.1.180). Catalysed by 3-oxoacyl-[acyl-carrier-protein] synthase III: fabHB (C663_1041).

[dTDP-L-Rha biosynthesis, Glc-1P => dTDP-L-Rha (module M00793, complete in this genome)]
(1) D-Glucose 1-phosphate <=> dTDP-glucose. dTTP + D-Glucose 1-phosphate <=> Diphosphate + dTDP-glucose (R02328, EC 2.7.7.24). Catalysed by glucose-1-phosphate thymidylyltransferase: spsI (C663_3691).
(2) dTDP-glucose <=> dTDP-4-oxo-6-deoxy-D-glucose. dTDP-glucose <=> dTDP-4-oxo-6-deoxy-D-glucose + H2O (R06513, EC 4.2.1.46). Catalysed by dTDP-glucose 4,6-dehydratase: spsJ (C663_3690).
(3) dTDP-4-oxo-6-deoxy-D-glucose <=> dTDP-4-dehydro-beta-L-rhamnose (R06514, EC 5.1.3.13). Catalysed by dTDP-4-dehydrorhamnose 3,5-epimerase: spsL (C663_3688).
(4) dTDP-4-dehydro-beta-L-rhamnose <=> dTDP-L-rhamnose. dTDP-L-rhamnose + NADP+ <=> dTDP-4-dehydro-beta-L-rhamnose + NADPH + H+ (R02777, EC 1.1.1.133). Catalysed by dTDP-4-dehydrorhamnose reductase: spsK (C663_3689).

[Proline metabolism (module M00972, complete in this genome)]
(1) L-Ornithine <=> L-Glutamate 5-semialdehyde. L-Ornithine + 2-Oxoglutarate <=> L-Glutamate 5-semialdehyde + L-Glutamate (R00667, EC 2.6.1.13). Catalysed by ornithine--oxo-acid transaminase: rocD (C663_3951).
(2) L-Glutamate 5-semialdehyde <=> (S)-1-Pyrroline-5-carboxylate. L-Glutamate 5-semialdehyde <=> (S)-1-Pyrroline-5-carboxylate + H2O (R03314). Non-enzymatic.
(3) (S)-1-Pyrroline-5-carboxylate <=> L-Proline. L-Proline + NAD+ <=> (S)-1-Pyrroline-5-carboxylate + NADH + H+ (R01248, EC 1.5.1.2). Catalysed by pyrroline-5-carboxylate reductase: proG (C663_1329), proH (C663_1911), proI (C663_2260). Alternatively: L-Proline + NADP+ <=> (S)-1-Pyrroline-5-carboxylate + NADPH + H+ (R01251, EC 1.5.1.2). Catalysed by pyrroline-5-carboxylate reductase: proG, proH, proI.
(4) L-Proline <=> (S)-1-Pyrroline-5-carboxylate. L-Proline + Quinone <=> (S)-1-Pyrroline-5-carboxylate + Hydroquinone (R01253, EC 1.5.5.2). Catalysed by proline dehydrogenase: C663_0310, fadM (C663_3147).

[Thiamine salvage pathway, HMP/HET => TMP (module M00899, complete in this genome)]
(1) 5-(2-Hydroxyethyl)-4-methylthiazole <=> 4-Methyl-5-(2-phosphooxyethyl)thiazole. ATP + 5-(2-Hydroxyethyl)-4-methylthiazole <=> ADP + 4-Methyl-5-(2-phosphooxyethyl)thiazole (R04448, EC 2.7.1.50). Catalysed by hydroxyethylthiazole kinase: C663_3738.
(2) New starting compound: 4-Amino-5-hydroxymethyl-2-methylpyrimidine <=> 4-Amino-2-methyl-5-(phosphooxymethyl)pyrimidine. ATP + 4-Amino-5-hydroxymethyl-2-methylpyrimidine <=> ADP + 4-Amino-2-methyl-5-(phosphooxymethyl)pyrimidine (R03471, EC 2.7.1.49). Catalysed by hydroxymethylpyrimidine/phosphomethylpyrimidine kinase: thiD.
(3) 4-Amino-2-methyl-5-(phosphooxymethyl)pyrimidine <=> 4-Amino-5-hydroxymethyl-2-methylpyrimidine diphosphate. Reaction R04509 (thiD), as in step 7 of module M00895.
(4) 4-Amino-5-hydroxymethyl-2-methylpyrimidine diphosphate + 4-Methyl-5-(2-phosphooxyethyl)thiazole <=> Thiamin monophosphate. 4-Amino-5-hydroxymethyl-2-methylpyrimidine diphosphate + 4-Methyl-5-(2-phosphooxyethyl)thiazole <=> Diphosphate + Thiamin monophosphate (R03223, EC 2.5.1.3). Catalysed by thiamine-phosphate pyrophosphorylase: C663_3737.

[Serine biosynthesis, glycerate-3P => serine (module M00020, complete in this genome)]
(1) 3-Phospho-D-glycerate <=> 3-Phosphonooxypyruvate. 3-Phospho-D-glycerate + NAD+ <=> 3-Phosphonooxypyruvate + NADH + H+ (R01513, EC 1.1.1.95). Catalysed by D-3-phosphoglycerate dehydrogenase / 2-oxoglutarate reductase: yoaD (C663_1919), serA (C663_2184).
(2) 3-Phosphonooxypyruvate <=> O-Phospho-L-serine. O-Phospho-L-serine + 2-Oxoglutarate <=> 3-Phosphonooxypyruvate + L-Glutamate (R04173, EC 2.6.1.52). Catalysed by phosphoserine aminotransferase: serC (C663_1026).
(3) O-Phospho-L-serine <=> L-Serine. O-Phospho-L-serine + H2O <=> L-Serine + Orthophosphate (R00582, EC 3.1.3.3). Catalysed by phosphoserine phosphatase: C663_2739.

[C10-C20 isoprenoid biosynthesis, bacteria (module M00364, complete in this genome)]
(1) Dimethylallyl diphosphate + Isopentenyl diphosphate <=> Geranyl diphosphate. Dimethylallyl diphosphate + Isopentenyl diphosphate <=> Diphosphate + Geranyl diphosphate (R01658, EC 2.5.1.1). Catalysed by geranylgeranyl diphosphate synthase, type II: C663_2310.
(2) Geranyl diphosphate + Isopentenyl diphosphate <=> trans,trans-Farnesyl diphosphate. Geranyl diphosphate + Isopentenyl diphosphate <=> Diphosphate + trans,trans-Farnesyl diphosphate (R02003, EC 2.5.1.10). Catalysed by geranylgeranyl diphosphate synthase, type II: C663_2310.
(3) trans,trans-Farnesyl diphosphate + Isopentenyl diphosphate <=> Geranylgeranyl diphosphate. trans,trans-Farnesyl diphosphate + Isopentenyl diphosphate <=> Diphosphate + Geranylgeranyl diphosphate (R02061, EC 2.5.1.29). Catalysed by geranylgeranyl diphosphate synthase, type II: C663_2310.

[Proline biosynthesis, glutamate => proline (module M00015, complete in this genome)]
(1) L-Glutamate <=> L-Glutamyl 5-phosphate. ATP + L-Glutamate <=> ADP + L-Glutamyl 5-phosphate (R00239, EC 2.7.2.11). Catalysed by glutamate 5-kinase: proB (C663_1350), proJ (C663_1910).
(2) L-Glutamyl 5-phosphate <=> L-Glutamate 5-semialdehyde. L-Glutamate 5-semialdehyde + Orthophosphate + NADP+ <=> L-Glutamyl 5-phosphate + NADPH + H+ (R03313, EC 1.2.1.41). Catalysed by glutamate-5-semialdehyde dehydrogenase: proA (C663_1351).
(3) L-Glutamate 5-semialdehyde <=> (S)-1-Pyrroline-5-carboxylate. L-Glutamate 5-semialdehyde <=> (S)-1-Pyrroline-5-carboxylate + H2O (R03314). Non-enzymatic.
(4) (S)-1-Pyrroline-5-carboxylate <=> L-Proline. Reaction R01251 (proG, proH, proI), as in step 3 of module M00972.

[Assimilatory nitrate reduction, nitrate => ammonia (module M00531, complete in this genome)]
(1) Nitrate <=> Nitrite. Nitrite + Acceptor + H2O <=> Nitrate + Reduced acceptor (R00798, EC 1.7.99.-). Catalysed by nitrate reductase / nitrite oxidoreductase, alpha subunit: narG (C663_3629); nitrate reductase / nitrite oxidoreductase, beta subunit: narH (C663_3628); assimilatory nitrate reductase catalytic subunit: nasC (C663_0321); nitrate reductase gamma subunit: narI (C663_3626).
(2) Nitrite <=> Ammonia. Ammonia + 3 NAD+ + 2 H2O <=> Nitrite + 3 NADH + 3 H+ (R00787, EC 1.7.1.4). Catalysed by nitrite reductase [NAD(P)H] small subunit: nasE (C663_0319); nitrite reductase [NAD(P)H] large subunit: nasD (C663_0320), nasB (C663_0322). Alternatively: Ammonia + 3 NADP+ + 2 H2O <=> Nitrite + 3 NADPH + 3 H+ (R00789, EC 1.7.1.4). Catalysed by nitrite reductase [NAD(P)H] small subunit: nasE; nitrite reductase [NAD(P)H] large subunit: nasD, nasB.

[Phosphatidylethanolamine (PE) biosynthesis, PA => PS => PE (module M00093, complete in this genome)]
(1) Phosphatidate <=> CDP-diacylglycerol. CTP + Phosphatidate <=> Diphosphate + CDP-diacylglycerol (R01799, EC 2.7.7.41). Catalysed by phosphatidate cytidylyltransferase: cdsA (C663_1700).
(2) CDP-diacylglycerol <=> Phosphatidylserine. CDP-diacylglycerol + L-Serine <=> CMP + Phosphatidylserine (R01800, EC 2.7.8.8). Catalysed by CDP-diacylglycerol---serine O-phosphatidyltransferase: pssA (C663_0215).
(3) Phosphatidylserine <=> Phosphatidylethanolamine. Phosphatidylserine <=> Phosphatidylethanolamine + CO2 (R02055, EC 4.1.1.65). Catalysed by phosphatidylserine decarboxylase: psd (C663_0217).

[Arginine biosynthesis, ornithine => arginine (module M00844, complete in this genome)]
(1) Carbamoyl phosphate + L-Ornithine <=> L-Citrulline. Carbamoyl phosphate + L-Ornithine <=> Orthophosphate + L-Citrulline (R01398, EC 2.1.3.3). Catalysed by ornithine carbamoyltransferase: argF (C663_1152).
(2) L-Citrulline + L-Aspartate <=> N-(L-Arginino)succinate. ATP + L-Citrulline + L-Aspartate <=> AMP + Diphosphate + N-(L-Arginino)succinate (R01954, EC 6.3.4.5). Catalysed by argininosuccinate synthase: argG (C663_2792).
(3) N-(L-Arginino)succinate <=> L-Arginine + Fumarate. N-(L-Arginino)succinate <=> Fumarate + L-Arginine (R01086, EC 4.3.2.1). Catalysed by argininosuccinate lyase: argH (C663_2791).

[Kanosamine biosynthesis, glucose-6P => kanosamine (module M00877, complete in this genome)]
(1) D-Glucose 6-phosphate <=> 3-Dehydro-D-glucose 6-phosphate. D-Glucose 6-phosphate + NAD+ <=> 3-Dehydro-D-glucose 6-phosphate + NADH + H+ (R10519, EC 1.1.1.361). Catalysed by glucose-6-phosphate 3-dehydrogenase: C663_1077.
(2) 3-Dehydro-D-glucose 6-phosphate <=> Kanosamine 6-phosphate. Kanosamine 6-phosphate + 2-Oxoglutarate <=> 3-Dehydro-D-glucose 6-phosphate + L-Glutamate (R10698, EC 2.6.1.104). Catalysed by 3-dehydro-glucose-6-phosphate---glutamate transaminase: ntdA (C663_1079).
(3) Kanosamine 6-phosphate <=> Kanosamine. Kanosamine 6-phosphate + H2O <=> Kanosamine + Orthophosphate (R10547, EC 3.1.3.92). Catalysed by kanosamine-6-phosphate phosphatase: C663_1078.

[Lipoic acid biosynthesis, animals and bacteria, octanoyl-ACP => dihydrolipoyl-H => dihydrolipoyl-E2 (module M00883, complete in this genome)]
(1) Octanoyl-[acp] <=> [Glycine cleavage system H]-N6-octanoyl-L-lysine. Octanoyl-[acp] + Glycine cleavage system H <=> [Glycine cleavage system H]-N6-octanoyl-L-lysine + Acyl-carrier protein (R12428, EC 2.3.1.181). Catalysed by lipoyl(octanoyl) transferase: yqhM (C663_2336).
(2) [Glycine cleavage system H]-N6-octanoyl-L-lysine <=> Dihydrolipoylprotein. [Glycine cleavage system H]-N6-octanoyl-L-lysine + [Fe-S] cluster scaffold protein carrying a [4Fe-4S]2+ cluster + 2 S-Adenosyl-L-methionine + 2 Reduced [2Fe-2S] ferredoxin + 8 H+ <=> Dihydrolipoylprotein + [Fe-S] cluster scaffold protein + 2 Hydrogen sulfide + 4 Fe2+ + 2 L-Methionine + 2 5'-Deoxyadenosine + 2 Oxidized [2Fe-2S] ferredoxin (R12424, EC 2.8.1.8). Catalysed by lipoyl synthase: lipA (C663_3091).
(3) Dihydrolipoylprotein <=> Enzyme N6-(dihydrolipoyl)lysine. Dihydrolipoylprotein + Lipoyl-carrier protein E2 <=> Glycine cleavage system H + Enzyme N6-(dihydrolipoyl)lysine (R12432, EC 2.3.1.204). Catalysed by lipoyl-[GcvH]:protein N-lipoyltransferase: C663_3669.

[Cysteine biosynthesis, serine => cysteine (module M00021, complete in this genome)]
(1) L-Serine <=> O-Acetyl-L-serine. L-Serine + Acetyl-CoA <=> O-Acetyl-L-serine + CoA (R00586, EC 2.3.1.30). Catalysed by serine O-acetyltransferase: cysE (C663_0095).
(2) O-Acetyl-L-serine + Hydrogen sulfide <=> L-Cysteine. O-Acetyl-L-serine + Hydrogen sulfide <=> L-Cysteine + Acetate (R00897, EC 2.5.1.47). Catalysed by cysteine synthase: cysK (C663_0074), ytkP (C663_2844).

[GABA biosynthesis, eukaryotes, putrescine => GABA (module M00135, complete in this genome)]
(1) Putrescine <=> N-Acetylputrescine. Reaction R01156. No gene is listed for this step.
(2) N-Acetylputrescine <=> N4-Acetylaminobutanal. N-Acetylputrescine + H2O + Oxygen <=> N4-Acetylaminobutanal + Ammonia + Hydrogen peroxide (R04025, EC 1.4.3.4). Catalysed by monoamine oxidase: C663_1953.
(3) N4-Acetylaminobutanal <=> 4-Acetamidobutanoate. N4-Acetylaminobutanal + NAD+ + H2O <=> 4-Acetamidobutanoate + NADH + H+ (R05050, EC 1.2.1.3). Catalysed by aldehyde dehydrogenase (NAD+): dhaS (C663_1983), ywdH (C663_3704), aldY (C663_3799), aldX (C663_3906).
(4) 4-Acetamidobutanoate <=> 4-Aminobutanoate. Reaction R01987. No gene is listed for this step.

[Phosphate acetyltransferase-acetate kinase pathway, acetyl-CoA => acetate (module M00579, complete in this genome)]
(1) Acetyl-CoA <=> Acetyl phosphate. Acetyl-CoA + Orthophosphate <=> CoA + Acetyl phosphate (R00230, EC 2.3.1.8). Catalysed by phosphate acetyltransferase: eutD (C663_3671).
(2) Acetyl phosphate <=> Acetate. ATP + Acetate <=> ADP + Acetyl phosphate (R00315, EC 2.7.2.1). Catalysed by acetate kinase: ackA (C663_2794).

[beta-Oxidation (module M00087, partly present)]
(1) Palmitoyl-CoA <=> trans-Hexadec-2-enoyl-CoA. Reaction R01279. No gene is listed for this step.
(2) trans-Hexadec-2-enoyl-CoA <=> (S)-3-Hydroxyhexadecanoyl-CoA. (S)-3-Hydroxyhexadecanoyl-CoA <=> trans-Hexadec-2-enoyl-CoA + H2O (R04738, EC 4.2.1.17). Catalysed by enoyl-CoA hydratase: fadB (C663_2699).
(3) (S)-3-Hydroxyhexadecanoyl-CoA <=> 3-Oxopalmitoyl-CoA. (S)-3-Hydroxyhexadecanoyl-CoA + NAD+ <=> 3-Oxopalmitoyl-CoA + NADH + H+ (R04737, EC 1.1.1.35). Catalysed by 3-hydroxyacyl-CoA dehydrogenase: fadN (C663_3145).
(4) 3-Oxopalmitoyl-CoA <=> Tetradecanoyl-CoA + Acetyl-CoA. Tetradecanoyl-CoA + Acetyl-CoA <=> CoA + 3-Oxopalmitoyl-CoA (R03991, EC 2.3.1.16). Catalysed by acetyl-CoA acyltransferase: fadA (C663_3144).
(5) Tetradecanoyl-CoA <=> trans-Tetradec-2-enoyl-CoA. Reaction R03990. No gene is listed for this step.
(6) trans-Tetradec-2-enoyl-CoA <=> (S)-3-Hydroxytetradecanoyl-CoA. (S)-3-Hydroxytetradecanoyl-CoA <=> trans-Tetradec-2-enoyl-CoA + H2O (R04740, EC 4.2.1.17). Catalysed by enoyl-CoA hydratase: fadB.
(7) (S)-3-Hydroxytetradecanoyl-CoA <=> 3-Oxotetradecanoyl-CoA. (S)-3-Hydroxytetradecanoyl-CoA + NAD+ <=> 3-Oxotetradecanoyl-CoA + NADH (R04739, EC 1.1.1.35). Catalysed by 3-hydroxyacyl-CoA dehydrogenase: fadN.
(8) 3-Oxotetradecanoyl-CoA <=> Lauroyl-CoA + Acetyl-CoA. Lauroyl-CoA + Acetyl-CoA <=> CoA + 3-Oxotetradecanoyl-CoA (R03858, EC 2.3.1.16). Catalysed by acetyl-CoA acyltransferase: fadA.
(9) Lauroyl-CoA <=> 2-trans-Dodecenoyl-CoA. Reaction R03857. No gene is listed for this step.
(10) 2-trans-Dodecenoyl-CoA <=> (S)-3-Hydroxydodecanoyl-CoA. (S)-3-Hydroxydodecanoyl-CoA <=> 2-trans-Dodecenoyl-CoA + H2O (R04170, EC 4.2.1.17). Catalysed by enoyl-CoA hydratase: fadB.
(11) (S)-3-Hydroxydodecanoyl-CoA <=> 3-Oxododecanoyl-CoA. (S)-3-Hydroxydodecanoyl-CoA + NAD+ <=> 3-Oxododecanoyl-CoA + NADH + H+ (R04741, EC 1.1.1.35). Catalysed by 3-hydroxyacyl-CoA dehydrogenase: fadN.
(12) 3-Oxododecanoyl-CoA <=> Decanoyl-CoA + Acetyl-CoA. Decanoyl-CoA + Acetyl-CoA <=> CoA + 3-Oxododecanoyl-CoA (R04742, EC 2.3.1.16). Catalysed by acetyl-CoA acyltransferase: fadA.
(13) Decanoyl-CoA <=> trans-Dec-2-enoyl-CoA. Reaction R04754. No gene is listed for this step.
(14) trans-Dec-2-enoyl-CoA <=> (S)-Hydroxydecanoyl-CoA. (S)-Hydroxydecanoyl-CoA <=> trans-Dec-2-enoyl-CoA + H2O (R04744, EC 4.2.1.17). Catalysed by enoyl-CoA hydratase: fadB.
(15) (S)-Hydroxydecanoyl-CoA <=> 3-Oxodecanoyl-CoA. (S)-Hydroxydecanoyl-CoA + NAD+ <=> 3-Oxodecanoyl-CoA + NADH + H+ (R04743, EC 1.1.1.35). Catalysed by 3-hydroxyacyl-CoA dehydrogenase: fadN.
(16) 3-Oxodecanoyl-CoA <=> Octanoyl-CoA + Acetyl-CoA. Octanoyl-CoA + Acetyl-CoA <=> CoA + 3-Oxodecanoyl-CoA (R03778, EC 2.3.1.16). Catalysed by acetyl-CoA acyltransferase: fadA.
(17) Octanoyl-CoA <=> trans-Oct-2-enoyl-CoA. Reaction R03777. No gene is listed for this step.
(18) trans-Oct-2-enoyl-CoA <=> (S)-3-Hydroxyoctanoyl-CoA. (S)-3-Hydroxyoctanoyl-CoA <=> trans-Oct-2-enoyl-CoA + H2O (R04746, EC 4.2.1.17). Catalysed by enoyl-CoA hydratase: fadB.
(19) (S)-3-Hydroxyoctanoyl-CoA <=> 3-Oxooctanoyl-CoA. (S)-3-Hydroxyoctanoyl-CoA + NAD+ <=> 3-Oxooctanoyl-CoA + NADH + H+ (R04745, EC 1.1.1.35). Catalysed by 3-hydroxyacyl-CoA dehydrogenase: fadN.
(20) 3-Oxooctanoyl-CoA <=> Hexanoyl-CoA + Acetyl-CoA. Hexanoyl-CoA + Acetyl-CoA <=> CoA + 3-Oxooctanoyl-CoA (R04747, EC 2.3.1.16). Catalysed by acetyl-CoA acyltransferase: fadA.
(21) Hexanoyl-CoA <=> trans-Hex-2-enoyl-CoA. Hexanoyl-CoA + FAD <=> trans-Hex-2-enoyl-CoA + FADH2 (R04751, EC 1.3.8.1). Catalysed by butyryl-CoA dehydrogenase: acdA (C663_3617).
(22) trans-Hex-2-enoyl-CoA <=> (S)-Hydroxyhexanoyl-CoA. Reaction R04749. No gene is listed for this step.
(23) (S)-Hydroxyhexanoyl-CoA <=> 3-Oxohexanoyl-CoA. (S)-Hydroxyhexanoyl-CoA + NAD+ <=> 3-Oxohexanoyl-CoA + NADH + H+ (R04748, EC 1.1.1.35). Catalysed by 3-hydroxyacyl-CoA dehydrogenase: fadN.
(24) 3-Oxohexanoyl-CoA <=> Butanoyl-CoA + Acetyl-CoA. Acetyl-CoA + Butanoyl-CoA <=> CoA + 3-Oxohexanoyl-CoA (R01177, EC 2.3.1.16, 2.3.1.9). Catalysed by acetyl-CoA C-acetyltransferase: yhfS (C663_1059), mmgA (C663_2298); acetyl-CoA acyltransferase: fadA.
(25) Butanoyl-CoA <=> Crotonoyl-CoA. Butanoyl-CoA + FAD <=> FADH2 + Crotonoyl-CoA (R01175, EC 1.3.8.1). Catalysed by butyryl-CoA dehydrogenase: acdA.
(26) Crotonoyl-CoA <=> (S)-3-Hydroxybutanoyl-CoA. (S)-3-Hydroxybutanoyl-CoA <=> Crotonoyl-CoA + H2O (R03026, EC 4.2.1.150, 4.2.1.17). Catalysed by short-chain-enoyl-CoA hydratase: yngF (C663_1878); enoyl-CoA hydratase: fadB.
(27) (S)-3-Hydroxybutanoyl-CoA <=> Acetoacetyl-CoA. (S)-3-Hydroxybutanoyl-CoA + NAD+ <=> Acetoacetyl-CoA + NADH + H+ (R01975, EC 1.1.1.35). Catalysed by 3-hydroxyacyl-CoA dehydrogenase: fadN.
(28) Acetoacetyl-CoA <=> Acetyl-CoA. 2 Acetyl-CoA <=> CoA + Acetoacetyl-CoA (R00238, EC 2.3.1.16, 2.3.1.9). Catalysed by acetyl-CoA C-acetyltransferase: yhfS, mmgA; acetyl-CoA acyltransferase: fadA.

[Tetrahydrofolate biosynthesis, GTP => THF (module M00126, partly present)]
(1) GTP <=> Formamidopyrimidine nucleoside triphosphate. Reaction R00428 (folE, folE2), as in step 1 of module M00988.
(2) Formamidopyrimidine nucleoside triphosphate <=> 2,5-Diaminopyrimidine nucleoside triphosphate. Reaction R05046 (folE, folE2), as in step 2 of module M00988.
(3) 2,5-Diaminopyrimidine nucleoside triphosphate <=> 2,5-Diamino-6-(5'-triphosphoryl-3',4'-trihydroxy-2'-oxopentyl)-amino-4-oxopyrimidine. Reaction R05048 (folE, folE2), as in step 3 of module M00988.
(4) 2,5-Diamino-6-(5'-triphosphoryl-3',4'-trihydroxy-2'-oxopentyl)-amino-4-oxopyrimidine <=> 7,8-Dihydroneopterin 3'-triphosphate. Reaction R04639 (folE, folE2), as in step 4 of module M00988.
(5) 7,8-Dihydroneopterin 3'-triphosphate <=> Dihydroneopterin phosphate. Reaction R04638. No gene is listed for this step.
(6) Dihydroneopterin phosphate <=> 7,8-Dihydroneopterin. Reaction R04621. No gene is listed for this step.
* Alternative to steps 5-6: 7,8-Dihydroneopterin 3'-triphosphate <=> 7,8-Dihydroneopterin. 7,8-Dihydroneopterin 3'-triphosphate + 3 H2O <=> 7,8-Dihydroneopterin + 3 Orthophosphate (R04620, EC 3.1.3.1). Catalysed by alkaline phosphatase: phoB (C663_0557), phoA (C663_0964); alkaline phosphatase D: phoD (C663_0253).
(7) 7,8-Dihydroneopterin <=> 6-(Hydroxymethyl)-7,8-dihydropterin. 7,8-Dihydroneopterin <=> Glycolaldehyde + 6-(Hydroxymethyl)-7,8-dihydropterin (R03504, EC 4.1.2.25). Catalysed by 7,8-dihydroneopterin aldolase/epimerase/oxygenase: folB (C663_0079).
(8) 6-(Hydroxymethyl)-7,8-dihydropterin <=> 6-Hydroxymethyl-7,8-dihydropterin diphosphate. Reaction R03503. No gene is listed for this step.
(9) From the product of step 7: 6-(Hydroxymethyl)-7,8-dihydropterin <=> Dihydropteroate. 6-(Hydroxymethyl)-7,8-dihydropterin + 4-Aminobenzoate <=> Dihydropteroate + H2O (R03066, EC 2.5.1.15). Catalysed by dihydropteroate synthase: sul (C663_0078).
(10) From the product of step 8: 6-Hydroxymethyl-7,8-dihydropterin diphosphate <=> Dihydropteroate. 6-Hydroxymethyl-7,8-dihydropterin diphosphate + 4-Aminobenzoate <=> Diphosphate + Dihydropteroate (R03067, EC 2.5.1.15). Catalysed by dihydropteroate synthase: sul.
(11) Dihydropteroate <=> Dihydrofolate. ATP + Dihydropteroate + L-Glutamate <=> ADP + Orthophosphate + Dihydrofolate (R02237, EC 6.3.2.12, 6.3.2.17). Catalysed by dihydrofolate synthase / folylpolyglutamate synthase: folC (C663_2650).
(12) Dihydrofolate <=> Tetrahydrofolate. Tetrahydrofolate + NAD+ <=> Dihydrofolate + NADH + H+ (R00936, EC 1.5.1.3). Catalysed by dihydrofolate reductase: dfrA (C663_2053). Alternatively: Tetrahydrofolate + NADP+ <=> Dihydrofolate + NADPH + H+ (R00939, EC 1.5.1.3). Catalysed by dihydrofolate reductase: dfrA.

[Heme biosynthesis, plants and bacteria, glutamate => heme (module M00121, partly present)]
(1) L-Glutamate <=> L-Glutamyl-tRNA(Glu). tRNA(Glu) + L-Glutamate + ATP <=> L-Glutamyl-tRNA(Glu) + Diphosphate + AMP (R05578, EC 6.1.1.24). Catalysed by nondiscriminating glutamyl-tRNA synthetase: gltX (C663_0094).
(2) L-Glutamyl-tRNA(Glu) <=> (S)-4-Amino-5-oxopentanoate. Reaction R04109 (hemA), as in step 1 of module M00926.
(3) (S)-4-Amino-5-oxopentanoate <=> 5-Aminolevulinate. Reaction R02272 (gsaB, C663_2655), as in step 2 of module M00926.
(4) 5-Aminolevulinate <=> Porphobilinogen. Reaction R00036 (hemB), as in step 3 of module M00926.
(5) Porphobilinogen <=> Hydroxymethylbilane. Reaction R00084 (hemC), as in step 4 of module M00926.
(6) Hydroxymethylbilane <=> Uroporphyrinogen III. Reaction R03165 (yjjA, nasF), as in step 5 of module M00926.
(7) Uroporphyrinogen III <=> Coproporphyrinogen III. Reaction R03197 (hemE), as in step 6 of module M00926.
(8) Coproporphyrinogen III <=> Protoporphyrinogen IX. Coproporphyrinogen III + 2 S-Adenosyl-L-methionine <=> Protoporphyrinogen IX + 2 CO2 + 2 L-Methionine + 2 5'-Deoxyadenosine (R06895, EC 1.3.98.3). Catalysed by oxygen-independent coproporphyrinogen III oxidase: hemZ (C663_1006), hemN (C663_2432).
(9) Protoporphyrinogen IX <=> Protoporphyrin. Protoporphyrinogen IX + 3 Oxygen <=> Protoporphyrin + 3 Hydrogen peroxide (R03222, EC 1.3.3.4). Catalysed by protoporphyrinogen/coproporphyrinogen III oxidase: hemY.
(10) Protoporphyrin <=> Heme. Protoporphyrin + Fe2+ <=> Heme + 2 H+ (R00310, EC 4.98.1.1). Catalysed by protoporphyrin/coproporphyrin ferrochelatase: hemH.

[Methionine salvage pathway (module M00034, partly present)]
(1) L-Methionine <=> S-Adenosyl-L-methionine. Reaction R00177. No gene is listed for this step.
(2) S-Adenosyl-L-methionine <=> S-Adenosylmethioninamine. Reaction R00178 (speH), as in step 3 of module M00133.
(3) S-Adenosylmethioninamine <=> 5'-Methylthioadenosine. Reaction R01920 (speE), as in step 4 of module M00133.
(4) 5'-Methylthioadenosine <=> 5-Methylthio-D-ribose. 5'-Methylthioadenosine + H2O <=> Adenine + 5-Methylthio-D-ribose (R01401, EC 3.2.2.9). Catalysed by adenosylhomocysteine nucleosidase: mtnN (C663_2564).
(5) 5-Methylthio-D-ribose <=> S-Methyl-5-thio-D-ribose 1-phosphate. ATP + 5-Methylthio-D-ribose <=> ADP + S-Methyl-5-thio-D-ribose 1-phosphate (R04143, EC 2.7.1.100). Catalysed by 5-methylthioribose kinase: mtnK (C663_1397).
* Alternative to steps 4-5: 5'-Methylthioadenosine <=> S-Methyl-5-thio-D-ribose 1-phosphate. 5'-Methylthioadenosine + Orthophosphate <=> Adenine + S-Methyl-5-thio-D-ribose 1-phosphate (R01402, EC 2.4.2.28). Catalysed by purine-nucleoside/S-methyl-5'-thioadenosine phosphorylase / adenosine deaminase: C663_1581.
(6) S-Methyl-5-thio-D-ribose 1-phosphate <=> S-Methyl-5-thio-D-ribulose 1-phosphate (R04420, EC 5.3.1.23). Catalysed by methylthioribose-1-phosphate isomerase: C663_1396.
(7) S-Methyl-5-thio-D-ribulose 1-phosphate <=> 2,3-Diketo-5-methylthiopentyl-1-phosphate. Reaction R07392. No gene is listed for this step.
(8) 2,3-Diketo-5-methylthiopentyl-1-phosphate <=> 2-Hydroxy-3-keto-5-methylthiopentenyl-1-phosphate (R07393, EC 5.3.2.5). Catalysed by 2,3-diketo-5-methylthiopentyl-1-phosphate enolase: mtnW (C663_1400).
(9) 2-Hydroxy-3-keto-5-methylthiopentenyl-1-phosphate <=> 1,2-Dihydroxy-5-(methylthio)pent-1-en-3-one. 2-Hydroxy-3-keto-5-methylthiopentenyl-1-phosphate + H2O <=> 1,2-Dihydroxy-5-(methylthio)pent-1-en-3-one + Orthophosphate (R07394, EC 3.1.3.87). Catalysed by 2-hydroxy-3-keto-5-methylthiopentenyl-1-phosphate phosphatase: mtnX (C663_1401).
(10) 1,2-Dihydroxy-5-(methylthio)pent-1-en-3-one <=> 4-Methylthio-2-oxobutanoic acid. 1,2-Dihydroxy-5-(methylthio)pent-1-en-3-one + Oxygen <=> 4-Methylthio-2-oxobutanoic acid + Formate (R07364, EC 1.13.11.54). Catalysed by 1,2-dihydroxy-3-keto-5-methylthiopentene dioxygenase: mtnD (C663_1403).
(11) 4-Methylthio-2-oxobutanoic acid => L-Methionine. L-Glutamine + 4-Methylthio-2-oxobutanoic acid <=> 2-Oxoglutaramate + L-Methionine (R12507, EC 2.6.1.117). Catalysed by L-glutamine---4-(methylsulfanyl)-2-oxobutanoate aminotransferase: mtnE (C663_1399).

[Lysine biosynthesis, succinyl-DAP pathway, aspartate => lysine (module M00016, partly present)]
(1) L-Aspartate <=> 4-Phospho-L-aspartate. Reaction R00480 (yclM, dapG, lysC), as in step 1 of module M00525.
(2) 4-Phospho-L-aspartate <=> L-Aspartate 4-semialdehyde. Reaction R02291 (asd), as in step 2 of module M00525.
(3) L-Aspartate 4-semialdehyde <=> (2S,4S)-4-Hydroxy-2,3,4,5-tetrahydrodipicolinate. Reaction R10147 (dapA), as in step 3 of module M00525.
(4) (2S,4S)-4-Hydroxy-2,3,4,5-tetrahydrodipicolinate <=> 2,3,4,5-Tetrahydrodipicolinate. Reaction R04198 (dapB), as in step 4 of module M00525. Alternatively: Reaction R04199 (dapB), as in step 4 of module M00525.
(5) 2,3,4,5-Tetrahydrodipicolinate <=> N-Succinyl-2-L-amino-6-oxoheptanedioate. Reaction R04365. No gene is listed for this step.
(6) N-Succinyl-2-L-amino-6-oxoheptanedioate <=> N-Succinyl-LL-2,6-diaminoheptanedioate. N-Succinyl-LL-2,6-diaminoheptanedioate + 2-Oxoglutarate <=> N-Succinyl-2-L-amino-6-oxoheptanedioate + L-Glutamate (R04475, EC 2.6.1.17). Catalysed by acetylornithine/N-succinyldiaminopimelate aminotransferase: argD (C663_1149).
(7) N-Succinyl-LL-2,6-diaminoheptanedioate <=> LL-2,6-Diaminoheptanedioate. N-Succinyl-LL-2,6-diaminoheptanedioate + H2O <=> Succinate + LL-2,6-Diaminoheptanedioate (R02734, EC 3.5.1.18). Catalysed by succinyl-diaminopimelate desuccinylase: ytjP (C663_2845).
(8) LL-2,6-Diaminoheptanedioate <=> meso-2,6-Diaminoheptanedioate. Reaction R02735 (dapF), as in step 8 of module M00525.
(9) meso-2,6-Diaminoheptanedioate <=> L-Lysine. Reaction R00451 (lysA), as in step 9 of module M00525.

[Menaquinone biosynthesis, chorismate (+ polyprenyl-PP) => menaquinol (module M00116, partly present)]
(1) Chorismate <=> Isochorismate (R01717, EC 5.4.4.2). Catalysed by isochorismate synthase: dhbC (C663_3058); menaquinone-specific isochorismate synthase: menF (C663_2932).
(2) Isochorismate <=> 2-Succinyl-5-enolpyruvyl-6-hydroxy-3-cyclohexene-1-carboxylate. Isochorismate + 2-Oxoglutarate <=> 2-Succinyl-5-enolpyruvyl-6-hydroxy-3-cyclohexene-1-carboxylate + CO2 (R08165, EC 2.2.1.9). Catalysed by 2-succinyl-5-enolpyruvyl-6-hydroxy-3-cyclohexene-1-carboxylate synthase: menD (C663_2931).
(3) 2-Succinyl-5-enolpyruvyl-6-hydroxy-3-cyclohexene-1-carboxylate <=> (1R,6R)-6-Hydroxy-2-succinylcyclohexa-2,4-diene-1-carboxylate. 2-Succinyl-5-enolpyruvyl-6-hydroxy-3-cyclohexene-1-carboxylate <=> (1R,6R)-6-Hydroxy-2-succinylcyclohexa-2,4-diene-1-carboxylate + Pyruvate (R08166, EC 4.2.99.20). Catalysed by 2-succinyl-6-hydroxy-2,4-cyclohexadiene-1-carboxylate synthase: ytxM (C663_2930).
(4) (1R,6R)-6-Hydroxy-2-succinylcyclohexa-2,4-diene-1-carboxylate <=> 2-Succinylbenzoate. 2-Succinylbenzoate + H2O <=> (1R,6R)-6-Hydroxy-2-succinylcyclohexa-2,4-diene-1-carboxylate (R04031, EC 4.2.1.113). Catalysed by o-succinylbenzoate synthase: menC (C663_2927).
(5) 2-Succinylbenzoate <=> 2-Succinylbenzoyl-CoA. Reaction R04030. No gene is listed for this step.
(6) 2-Succinylbenzoyl-CoA <=> 1,4-Dihydroxy-2-naphthoyl-CoA. 2-Succinylbenzoyl-CoA <=> 1,4-Dihydroxy-2-naphthoyl-CoA + H2O (R07263, EC 4.1.3.36). Catalysed by naphthoate synthase: menB (C663_2929).
(7) 1,4-Dihydroxy-2-naphthoyl-CoA <=> 1,4-Dihydroxy-2-naphthoate. 1,4-Dihydroxy-2-naphthoyl-CoA + H2O <=> 1,4-Dihydroxy-2-naphthoate + CoA (R07262, EC 3.1.2.28). Catalysed by 1,4-dihydroxy-2-naphthoyl-CoA hydrolase: C663_3028.
(8) 1,4-Dihydroxy-2-naphthoate + all-trans-Polyprenyl diphosphate <=> Demethylmenaquinol. all-trans-Polyprenyl diphosphate + 1,4-Dihydroxy-2-naphthoate <=> Demethylmenaquinol + Diphosphate + CO2 (R10757, EC 2.5.1.74). Catalysed by 1,4-dihydroxy-2-naphthoate polyprenyltransferase: menA (C663_3760).
(9) Demethylmenaquinol <=> Menaquinol. Demethylmenaquinol + S-Adenosyl-L-methionine <=> Menaquinol + S-Adenosyl-L-homocysteine (R09736, EC 2.1.1.163). Catalysed by demethylmenaquinone methyltransferase / 2-methoxy-6-polyprenyl-1,4-benzoquinol methylase: menH (C663_2148).

[Pimeloyl-ACP biosynthesis, BioC-BioH pathway, malonyl-ACP => pimeloyl-ACP (module M00572, partly present)]
(1) Malonyl-[acyl-carrier protein] <=> Malonyl-[acp] methyl ester. Reaction R09543. No gene is listed for this step.
(2) Malonyl-[acp] methyl ester <=> 3-Ketoglutaryl-[acp] methyl ester. Malonyl-[acp] methyl ester + Malonyl-[acyl-carrier protein] <=> 3-Ketoglutaryl-[acp] methyl ester + CO2 + Acyl-carrier protein (R10115, EC 2.3.1.179). Catalysed by 3-oxoacyl-[acyl-carrier-protein] synthase II: fabF.
(3) 3-Ketoglutaryl-[acp] methyl ester <=> 3-Hydroxyglutaryl-[acp] methyl ester. 3-Ketoglutaryl-[acp] methyl ester + NADPH + H+ <=> 3-Hydroxyglutaryl-[acp] methyl ester + NADP+ (R10116, EC 1.1.1.100). Catalysed by 3-oxoacyl-[acyl-carrier protein] reductase: fabG, ymfI, ytkK, yusR, yvaG.
(4) 3-Hydroxyglutaryl-[acp] methyl ester <=> Enoylglutaryl-[acp] methyl ester. 3-Hydroxyglutaryl-[acp] methyl ester <=> Enoylglutaryl-[acp] methyl ester + H2O (R10117, EC 4.2.1.59). Catalysed by 3-hydroxyacyl-[acyl-carrier-protein] dehydratase: fabZ.
(5) Enoylglutaryl-[acp] methyl ester <=> Glutaryl-[acp] methyl ester. Enoylglutaryl-[acp] methyl ester + NADPH + H+ <=> Glutaryl-[acp] methyl ester + NADP+ (R10118, EC 1.3.1.10). Catalysed by enoyl-[acyl-carrier protein] reductase I: fabI.
(6) Glutaryl-[acp] methyl ester <=> 3-Ketopimeloyl-[acp] methyl ester. Glutaryl-[acp] methyl ester + Malonyl-[acyl-carrier protein] <=> 3-Ketopimeloyl-[acp] methyl ester + CO2 + Acyl-carrier protein (R10119, EC 2.3.1.179). Catalysed by 3-oxoacyl-[acyl-carrier-protein] synthase II: fabF.
(7) 3-Ketopimeloyl-[acp] methyl ester <=> 3-Hydroxypimeloyl-[acp] methyl ester. 3-Ketopimeloyl-[acp] methyl ester + NADPH + H+ <=> 3-Hydroxypimeloyl-[acp] methyl ester + NADP+ (R10120, EC 1.1.1.100). Catalysed by 3-oxoacyl-[acyl-carrier protein] reductase: fabG, ymfI, ytkK, yusR, yvaG.
(8) 3-Hydroxypimeloyl-[acp] methyl ester <=> Enoylpimeloyl-[acp] methyl ester. 3-Hydroxypimeloyl-[acp] methyl ester <=> Enoylpimeloyl-[acp] methyl ester + H2O (R10121, EC 4.2.1.59). Catalysed by 3-hydroxyacyl-[acyl-carrier-protein] dehydratase: fabZ.
(9) Enoylpimeloyl-[acp] methyl ester <=> Pimeloyl-[acyl-carrier protein] methyl ester. Enoylpimeloyl-[acp] methyl ester + NADPH + H+ <=> Pimeloyl-[acyl-carrier protein] methyl ester + NADP+ (R10122, EC 1.3.1.10). Catalysed by enoyl-[acyl-carrier protein] reductase I: fabI.
(10) Pimeloyl-[acyl-carrier protein] methyl ester <=> Pimeloyl-[acyl-carrier protein]. Reaction R09725. No gene is listed for this step.

[Histidine biosynthesis, PRPP => histidine (module M00026, partly present)]
(1) 5-Phospho-alpha-D-ribose 1-diphosphate <=> 1-(5-Phospho-D-ribosyl)-ATP. 1-(5-Phospho-D-ribosyl)-ATP + Diphosphate <=> ATP + 5-Phospho-alpha-D-ribose 1-diphosphate (R01071, EC 2.4.2.17). Catalysed by ATP phosphoribosyltransferase: hisG (C663_3381); ATP phosphoribosyltransferase regulatory subunit: hisZ (C663_3382).
(2) 1-(5-Phospho-D-ribosyl)-ATP <=> Phosphoribosyl-AMP. Reaction R04035. No gene is listed for this step.
(3) Phosphoribosyl-AMP <=> 5-(5-Phospho-D-ribosylaminoformimino)-1-(5-phosphoribosyl)-imidazole-4-carboxamide. Reaction R04037. No gene is listed for this step.
(4) 5-(5-Phospho-D-ribosylaminoformimino)-1-(5-phosphoribosyl)-imidazole-4-carboxamide <=> N-(5'-Phospho-D-1'-ribulosylformimino)-5-amino-1-(5''-phospho-D-ribosyl)-4-imidazolecarboxamide (R04640, EC 5.3.1.16). Catalysed by phosphoribosylformimino-5-aminoimidazole carboxamide ribotide isomerase: hisA (C663_3377).
